Cardiolipin Biosynthesis CL(10:0/16:1(9Z)/16:1(9Z)/18:1(9Z)) (SMP0004694, PW005492)

Organism: Saccharomyces cerevisiae
Category: Metabolite Pathway / Metabolic

Summary:
The biosynthesis of cardiolipin (CL) begins in the endoplasmic reticulum. Glycerone phosphate interacts with an NADPH resulting in the release of NADP and glycerol 3-phosphate. Glycerol 3-phosphate reacts with glycerol-3-phosphate O-acyltransferase resulting in the release of 1-acyl-sn-glycerol 3-phosphate (lysophosphatidic acid or LysoPA). The resulting compound reacts with an acyl-CoA via lysophosphatidate acyltransferase, resulting in the release of a phosphatidic acid (PA or 1,2-diacyl-sn-glycerol 3-phosphate). Phosphatidic acid is transported to the mitochondrial outer membrane. Once in, it gets transported into the mitochondrial inner membrane. The phosphatidic acid reacts with cytidine triphosphate through a phosphatidate cytidyltransferase resulting in the release of a CDP-diacylglycerol (CDP-DG). The resulting compound reacts with a glycerol 3-phosphate through a CDP-diacylglycerol-glycerol-3-phosphate 3-phosphatidyltransferase resulting in the release of cytidine monophosphate and phosphatidylglycerophosphate (PGP). PGP reacts with phosphatidylglycerophosphatase GEP4 resulting in the release of phosphatidylglycerol (PG). PG reacts with a CDP-DG through a cardiolipin synthase resulting in the release of CL and cytidine monophosphate. Cardiolipin remodelling begins with the removal of an acyl chain to form 1-monolysocardiolipin (1-MLCL) via the lipase Cld1p. This is followed by the enzyme Taz1p transferring an acyl chain from a phospholipid (e.g. phosphatidylcholine) to reform cardiolipin.

Reactions:
1. Hydrogen Ion + Glycerone phosphate + NADPH => NADP + Glycerol 3-phosphate
2. (2E)-Hexadecenoyl-CoA + Glycerol 3-phosphate => Coenzyme A + 1-palmitoylglycerol 3-phosphate; catalysed by Glycerol-3-phosphate O-acyltransferase (GPT2, SCT1)
3. Palmityl-CoA + 1-palmitoylglycerol 3-phosphate => Coenzyme A + PA(10:0/16:1(9Z)); catalysed by oleoyl-CoA: lysophosphatidate acyltransferase (LOA1, ALE1, TGL4, SLC1, TGL5)
4. Transport: PA(10:0/16:1(9Z)) [Mitochondrial Outer Membrane] => PA(10:0/16:1(9Z)) [Inner Membrane]; transporter: Ups1/Mdm35p heterodimer (UPS1, MDM35)
5. Transport: PA(10:0/16:1(9Z)) [Endoplasmic Reticulum] => PA(10:0/16:1(9Z)) [Mitochondrial Outer Membrane]; transporter: ERMES COMPLEX (MMM1, MDM12, MDM10, MDM34)
6. PA(10:0/16:1(9Z)) + Cytidine triphosphate + Hydrogen Ion => CDP-DG(10:0/16:1(9Z)) + Pyrophosphate; catalysed by Phosphatidate cytidylyltransferase (CDS1, TAM41); EC 2.7.7.41
7. CDP-DG(10:0/16:1(9Z)) + Glycerol 3-phosphate => Cytidine monophosphate + PGP(16:0/16:0) + Hydrogen Ion; catalysed by CDP-diacylglycerol--glycerol-3-phosphate 3-phosphatidyltransferase (PGS1); EC 2.7.8.5
8. Water + PGP(16:0/16:0) => PG(16:0/16:0) + Phosphate; catalysed by Phosphatidylglycerophosphatase GEP4, mitochondrial (GEP4); EC 3.1.3.27
9. PG(16:0/16:0) + CDP-DG(16:1(9Z)/18:1(9Z)) => Cytidine monophosphate + Hydrogen Ion + CL(10:0/16:1(9Z)/16:1(9Z)/18:1(9Z)); catalysed by Cardiolipin synthase (CMP-forming) (CRD1); EC 2.7.8.41
10. CL(10:0/16:1(9Z)/16:1(9Z)/18:1(9Z)) => CL(10:0/16:1(9Z)/16:1(9Z)/18:1(9Z)) (the change is not specified)
11. CL(10:0/16:1(9Z)/16:1(9Z)/18:1(9Z)) => 1-MLCL(0:0/10:0/16:1(9Z)/16:1(9Z)); catalysed by lipase Cldp1 (CENPK1137D_3078)
12. 1-MLCL(0:0/10:0/16:1(9Z)/16:1(9Z)) => 2-MLCL(10:0/16:1(9Z)/16:1(9Z)/0:0)
13. 2-MLCL(10:0/16:1(9Z)/16:1(9Z)/0:0) => 2-MLCL(10:0/16:1(9Z)/16:1(9Z)/0:0) (the change is not specified)
14. 2-MLCL(10:0/16:1(9Z)/16:1(9Z)/0:0) => CL(10:0/16:1(9Z)/16:1(9Z)/18:1(9Z)); catalysed by transacylase Taz1p (CENPK1137D_1833)

Proteins:
Glycerol-3-phosphate O-acyltransferase 2 (GPT2, P36148); Glycerol-3-phosphate O-acyltransferase 1 (SCT1, P32784); acyl-CoA:lyso-phospholipid acyltransferase (ALE1, Q08548); Probable 1-acyl-sn-glycerol-3-phosphate acyltransferase (SLC1, P33333); Lipase 4 (TGL4, P36165); Lysophosphatidic acid:oleoyl-CoA acyltransferase 1 (LOA1, Q06508); Lipase 5 (TGL5, Q12043); CDP-diacylglycerol--glycerol-3-phosphate 3-phosphatidyltransferase (PGS1, P25578); Phosphatidate cytidylyltransferase, mitochondrial (TAM41, P53230); Phosphatidylglycerophosphatase GEP4, mitochondrial (GEP4, P38812); Protein UPS1, mitochondrial (UPS1, Q05776); Mitochondrial distribution and morphology protein 34 (MDM34, P53083); Phosphatidate cytidylyltransferase (CDS1, P38221); Mitochondrial distribution and morphology protein 35 (MDM35, O60200); Maintenance of mitochondrial morphology protein 1 (MMM1, P41800); Mitochondrial distribution and morphology protein 10 (MDM10, P18409); Mitochondrial distribution and morphology protein 12 (MDM12, Q92328); Cardiolipin synthase (CMP-forming) (CRD1, Q07560); lipase Cldp1 (CENPK1137D_3078, N1P9W4); transacylase Taz1p (CENPK1137D_1833, N1NWI7)

Metabolites:
(2E)-Hexadecenoyl-CoA; 1-MLCL(0:0/10:0/16:1(9Z)/16:1(9Z)); 1-palmitoylglycerol 3-phosphate; 2-MLCL(10:0/16:1(9Z)/16:1(9Z)/0:0); CDP-DG(10:0/16:1(9Z)); CDP-DG(16:1(9Z)/18:1(9Z)); CL(10:0/16:1(9Z)/16:1(9Z)/18:1(9Z)); Coenzyme A; Cytidine monophosphate; Cytidine triphosphate; Glycerol 3-phosphate; Glycerone phosphate; Hydrogen Ion; NADP; NADPH; PA(10:0/16:1(9Z)); PG(16:0/16:0); PGP(16:0/16:0); Palmityl-CoA; Phosphate; Pyrophosphate; Water

References:
PMID 8196651, PMID 7961476, PMID 15210723, PMID 7476212, PMID 8789261, PMID 9169874, PMID 11544256, PMID 8196765, PMID 24374639, PMID 7608137, PMID 1332308, PMID 8972579, PMID 8203164